One subsystem of 1252_or_mb1_mdr_rdr_dp_mb2_lib_bz_fix (JorgeAEP/JorgeEspejel_MasterThesis), a genome-scale metabolic model of an organism or community that the file does not name: 16 reactions and 23 genes.
The model file names no subsystems; reactions are grouped by the subsystem or pathway that their identifiers have in BiGG, VMH, KEGG or MetaCyc, so a group may be only a fragment of its pathway.

- L-Aspartate + ATP <=> 4-Phospho-L-aspartate + ADP in the cytosol. Aspartate kinase (EC 2.7.2.4), encoded by JKJOLH_00234.
- L-Aspartate 4-semialdehyde + NADP+ + Phosphate <=> 4-Phospho-L-aspartate + H+ + NADPH in the cytosol. Aspartate-semialdehyde dehydrogenase (EC 1.2.1.11), encoded by JKJOLH_01628.
- L-Allo-threonine + NADP+ <=> L-2-Amino-3-oxobutanoate + H+ + NADPH in the cytosol. L-allo-threonine dehydrogenase (EC 1.1.1.381), encoded by JKJOLH_00699 or JKJOLH_03059.
- L-Homoserine + NADP+ <=> L-Aspartate 4-semialdehyde + H+ + NADPH in the cytosol. Homoserine dehydrogenase (NADPH) (EC 1.1.1.3), encoded by JKJOLH_02251.
- L-Aspartate 4-semialdehyde + Pyruvate => 2,3-Dihydrodipicolinate + 2 H2O + H+ in the cytosol. Dihydrodipicolinate synthase, encoded by JKJOLH_01473.
- 2,3-Dihydrodipicolinate + H+ + NADPH => NADP+ + 2,3,4,5-Tetrahydrodipicolinate in the cytosol. Dihydrodipicolinate reductase (NADPH) (EC 1.3.1.26), encoded by JKJOLH_03186.
- H2O + Succinyl-CoA + 2,3,4,5-Tetrahydrodipicolinate => CoA + N-Succinyl-2-L-amino-6-oxoheptanedioate in the cytosol. Tetrahydrodipicolinate succinylase (EC 2.3.1.117), encoded by JKJOLH_02278 or JKJOLH_02394.
- 2-Oxoglutarate + N-Succinyl-LL-2,6-diaminoheptanedioate <=> L-Glutamate + N-Succinyl-2-L-amino-6-oxoheptanedioate in the cytosol. Succinyldiaminopimelate transaminase (EC 2.6.1.17), encoded by JKJOLH_01550.
- ATP + L-Homoserine => ADP + H+ + O-Phospho-L-homoserine in the cytosol. Homoserine kinase (EC 2.7.1.39), encoded by JKJOLH_03005.
- H2O + O-Phospho-L-homoserine => Phosphate + L-Threonine in the cytosol. Threonine synthase (EC 4.2.3.1), encoded by JKJOLH_00288 or JKJOLH_01039.
- L-Threonine => Acetaldehyde + Glycine in the cytosol. Threonine aldolase (EC 4.1.2.48, 4.1.2.5), encoded by JKJOLH_00392 or JKJOLH_02871.
- H2O + N-Succinyl-LL-2,6-diaminoheptanedioate => LL-2,6-Diaminoheptanedioate + Succinate in the cytosol. Succinyl-diaminopimelate desuccinylase (EC 3.5.1.18), encoded by JKJOLH_00162 or JKJOLH_01432 or JKJOLH_01856 or JKJOLH_02321.
- LL-2,6-Diaminoheptanedioate <=> Meso-2,6-Diaminoheptanedioate in the cytosol. Diaminopimelate epimerase (EC 5.1.1.7), encoded by JKJOLH_01733.
- Meso-2,6-Diaminoheptanedioate + H+ => CO2 + L-Lysine in the cytosol. Diaminopimelate decarboxylase (EC 4.1.1.20), encoded by JKJOLH_00262 or JKJOLH_02422.
- H+ + L-Lysine => 1,5-Diaminopentane + CO2 in the cytosol. Lysine decarboxylase (EC 4.1.1.18), encoded by JKJOLH_02698.
- L-Allo-threonine => Acetaldehyde + Glycine in the cytosol. L-allo-Threonine Aldolase, encoded by JKJOLH_00392 or JKJOLH_02871.

Subsystem: Threonine and Lysine Metabolism